A KEGG organism pathway
Organism: Mycobacterium avium subsp. paratuberculosis K-10 (Prokaryotes > Bacteria > Actinomycetota > Mycobacterium)
The steps and any description are KEGG's general ones. This genome's genes are matched to them by orthology.

[Reactions]
- 2,4-Diamino-6-nitrotoluene => 4-Acetamido-2-amino-6-nitrotoluene. 2,4-Diamino-6-nitrotoluene + Acetyl-CoA <=> 4-Acetamido-2-amino-6-nitrotoluene + CoA (R08036, EC 2.3.1.5). Catalysed by arylamine N-acetyltransferase: nhoA (MAP_0501).

Name of this pathway: Nitrotoluene degradation - Mycobacterium avium subsp. paratuberculosis K-10
KEGG pathway mpa00633
Class: Metabolism > Xenobiotics biodegradation and metabolism
